Organism: Bos taurus
Category: Metabolic
Propagated by homology from PW017537

Summary:
A triglyceride (TG, triacylglycerol, TAG, or triacylglyceride) is an ester derived from glycerol and three fatty acids. Triglycerides are the main constituents of body fat in humans and other animals, as well as vegetable fat. They are also present in the blood to enable the bidirectional transference of adipose fat and blood glucose from the liver, and are a major component of human skin oils. (Wikipedia) De novo biosynthesis of triglycerides is also known as the phosphatidic acid pathway, and it is mainly associated with the liver and adipose tissue. All membrane-localized enzymes are coloured dark green in the image. First, dihydroxyacetone phosphate (or glycerone phosphate) from glycolysis is used by the cytosolic enzyme glycerol-3-phosphate dehydrogenase [NAD(+)] to synthesize sn-glycerol 3-phosphate. Second, the mitochondrial outer membrane enzyme glycerol-3-phosphate acyltransferase esterifies an acyl-group to the sn-1 position of sn-glycerol 3-phosphate to form 1-acyl-sn-glycerol 3-phosphate (lysophosphatidic acid or LPA). The next three steps are localized to the endoplasmic reticulum membrane. The enzyme 1-acyl-sn-glycerol-3-phosphate acyltransferase converts LPA into phosphatidic acid (1,2-diacyl-sn-glycerol 3-phosphate) by esterifying an acyl-group to the sn-2 position of the glycerol backbone. Next, magnesium-dependent phosphatidate phosphatase catalyzes the conversion of phosphatidic acid into diacylglycerol. Last, the enzyme diacylglycerol O-acyltransferase synthesizes triacylglycerol from diacylglycerol and a fatty acyl-CoA.

Proteins:
Glycerol-3-phosphate dehydrogenase [NAD(+)], cytoplasmic (GPD1, Q5EA88)

Metabolites:
Arachidonyl-CoA; cis-Vaccenoyl-CoA; Coenzyme A; DG(14:0/20:4(5Z,8Z,11Z,14Z)/0:0); Dihydroxyacetone phosphate; Glycerol 3-phosphate; Hydrogen Ion; LysoPA(14:0/0:0); NAD; NADH; PA(14:0/20:4(5Z,8Z,11Z,14Z)); Phosphate; Tetradecanoyl-CoA ; TG(14:0/20:4(5Z,8Z,11Z,14Z)/18:1(11Z)); Water

Reactions among these elements:
1. Dihydroxyacetone phosphate + NADH => Glycerol 3-phosphate + NAD; catalysed by Glycerol-3-phosphate dehydrogenase [NAD(+)], cytoplasmic (GPD1)
2. Tetradecanoyl-CoA  + Glycerol 3-phosphate => Coenzyme A + LysoPA(14:0/0:0); catalysed by Glycerol-3-phosphate acyltransferase (GNPAT), glycerol-3-phosphate acyltransferase
3. LysoPA(14:0/0:0) + Arachidonyl-CoA => Coenzyme A + PA(14:0/20:4(5Z,8Z,11Z,14Z)); catalysed by 1-Acyl-sn-glycerol-3-phosphate acyltransferase (AGPAT1)
4. PA(14:0/20:4(5Z,8Z,11Z,14Z)) + Water => DG(14:0/20:4(5Z,8Z,11Z,14Z)/0:0) + Phosphate; catalysed by Phosphatidate phosphatase
5. DG(14:0/20:4(5Z,8Z,11Z,14Z)/0:0) + cis-Vaccenoyl-CoA => TG(14:0/20:4(5Z,8Z,11Z,14Z)/18:1(11Z)) + Coenzyme A; catalysed by Diacylglycerol O-acyltransferase

Pathway: De Novo Triacylglycerol Biosynthesis TG(14:0/20:4(5Z,8Z,11Z,14Z)/18:1(11Z)) (PW152915)